Pathway: Nucleotide excision repair - Moraxella sp. K23
KEGG pathway morx03420
Organism: Moraxella sp. K23 (Prokaryotes > Bacteria > other Gammaproteobacteria > Moraxella)
Projected from a reference pathway through KEGG orthologs, so not all of it need apply to this organism.
Only part of this genome's gene assignments is listed here.
Class: Genetic Information Processing > Replication and repair

[Genes]
ligA (MOXK23_05760): DNA ligase (NAD+) [K01972; EC 6.5.1.2]
polA (MOXK23_16040): DNA polymerase I [K02335; EC 2.7.7.7]
uvrA (MOXK23_15600): excinuclease ABC subunit A [K03701]
uvrB (MOXK23_07450): excinuclease ABC subunit B [K03702]
uvrC (MOXK23_20660): excinuclease ABC subunit C [K03703]
mfd (MOXK23_08000): transcription-repair coupling factor (superfamily II helicase) [K03723; EC 5.6.2.4]
